Transport, Outer Membrane Porin in an organism or community that the file does not name
Subsystem of ModelinRefCondition_udcpdp_c (bgoli/cbmpy-dev), a genome-scale metabolic model of an organism or community that the file does not name. It holds 44 reactions.
The model file names no subsystems; reactions are grouped by the subsystem or pathway that their identifiers have in BiGG, VMH, KEGG or MetaCyc, so a group may be only a fragment of its pathway.

1. calcium (Ca+2) transport via diffusion (extracellular to periplasm) (CA2tex), EC 3.6.3.8
   Calcium [extracellular space] <-> Calcium [periplasm]

2. L-glutamate transport via diffusion (extracellular to periplasm) (GLUtex)
   L-Glutamate [extracellular space] <-> L-Glutamate [periplasm]

3. Glycine transport via diffusion (extracellular to periplasm) (GLYtex)
   Glycine [extracellular space] <-> Glycine [periplasm]

4. L-glutamine transport via diffusion (extracellular to periplasm) (GLNtex)
   L-Glutamine [extracellular space] <-> L-Glutamine [periplasm]

5. iron (II) transport via diffusion (extracellular to periplasm) (FE2tex)
   Fe2+ [extracellular space] <-> Fe2+ [periplasm]

6. molybdate transport via diffusion (extracellular to periplasm) (MOBDtex)
   Molybdate [extracellular space] <-> Molybdate [periplasm]

7. H2O transport via diffusion (extracellular to periplasm) (H2Otex)
   H2O [extracellular space] <-> H2O [periplasm]

8. proton transport via diffusion (extracellular to periplasm) (Htex)
   H+ [extracellular space] <-> H+ [periplasm]

9. Malate transport via diffusion (extracellular to periplasm) (MALtex)
   L-Malate [extracellular space] <-> L-Malate [periplasm]

10. pyruvate transport via diffusion (extracellular to periplasm) (PYRtex)
   Pyruvate [extracellular space] <-> Pyruvate [periplasm]

11. alpha-ketoglutarate transport via diffusion (extracellular to periplasm) (AKGtex)
   2-Oxoglutarate [extracellular space] <-> 2-Oxoglutarate [periplasm]

12. hydrogen transport (H2tex)
   H2 [extracellular space] <-> H2 [periplasm]

13. sucrose transport transport via diffusion (extracellular to periplasm) (SUCRtex)
   Sucrose [extracellular space] <-> Sucrose [periplasm]

14. glucose transport via diffusion (extracellular to periplasm) (GLCtex)
   D-Glucose [extracellular space] <-> D-Glucose [periplasm]

15. L-leucine transport via diffusion (extracellular to periplasm) (LEUtex)
   L-Leucine [extracellular space] <-> L-Leucine [periplasm]

16. copper (Cu+2) transport via diffusion (extracellular to periplasm) (CU2tex)
   Cu2+ [extracellular space] <-> Cu2+ [periplasm]

17. L-alanine transport via diffusion (extracellular to periplasm) (ALAtex)
   L-Alanine [extracellular space] <-> L-Alanine [periplasm]

18. ammonia transport via diffusion (extracellular to periplasm) (NH4tex)
   Ammonium [extracellular space] <-> Ammonium [periplasm]

19. L-arginine transport via diffusion (extracellular to periplasm) (ARGtex)
   L-Arginine [extracellular space] <-> L-Arginine [periplasm]

20. sulfate transport via diffusion (extracellular to periplasm) (SO4tex)
   Sulfate [extracellular space] <-> Sulfate [periplasm]

21. spermidine transport via diffusion (extracellular to periplasm) (SPMDtex)
   Spermidine [extracellular space] <-> Spermidine [periplasm]

22. L-proline transport via diffusion (extracellular to periplasm) (PROtex)
   L-Proline [extracellular space] <-> L-Proline [periplasm]

23. putrescine transport via diffusion (extracellular to periplasm) (PTRCtex)
   Putrescine [extracellular space] <-> Putrescine [periplasm]

24. Ethanol transport via diffusion (extracellular to periplasm) (ETOHtex)
   Ethanol [extracellular space] <-> Ethanol [periplasm]

25. L-histidine transport via diffusion (extracellular to periplasm) (HIStex)
   L-Histidine [extracellular space] <-> L-Histidine [periplasm]

26. oxygen transport via diffusion (extracellular to periplasm) (O2tex)
   O2 [extracellular space] <-> O2 [periplasm]

27. iron (III) transport via diffusion (extracellular to periplasm) (FE3tex)
   Fe3+ [extracellular space] <-> Fe3+ [periplasm]

28. acetate transport via diffusion (extracellular to periplasm) (ACtex)
   Acetate [extracellular space] <-> Acetate [periplasm]

29. Manganese (Mn+2) transport via diffusion (extracellular to periplasm) (MNtex)
   Mn2+ [extracellular space] <-> Mn2+ [periplasm]

30. sodium transport via diffusion (extracellular to periplasm) (NAtex)
   Sodium [extracellular space] <-> Sodium [periplasm]

31. L-lysine transport via diffusion (extracellular to periplasm) (LYStex)
   L-Lysine [extracellular space] <-> L-Lysine [periplasm]

32. Urea transport via diffusion (extracellular to periplasm) (UREAtex)
   Urea [extracellular space] <-> Urea [periplasm]

33. nitrate transport via diffusion (extracellular to periplasm) (NO3tex)
   Nitrate [extracellular space] <-> Nitrate [periplasm]

34. fumarate transport via diffusion (extracellular to periplasm) (FUMtex)
   Fumarate [extracellular space] <-> Fumarate [periplasm]

35. D-fructose transport via diffusion (extracellular to periplasm) (FRUtex)
   D-Fructose [extracellular space] <-> D-Fructose [periplasm]

36. cobalt (Co+2) transport via diffusion (extracellular to periplasm) (COBALT2tex)
   Co2+ [extracellular space] <-> Co2+ [periplasm]

37. succinate transport via diffusion (extracellular to periplasm) (SUCCtex)
   Succinate [extracellular space] <-> Succinate [periplasm]

38. Cyanate transport via diffusion (extracellular to periplasm) (CYNTtex)
   Cyanate [extracellular space] <-> Cyanate [periplasm]

39. phosphate transport via diffusion (extracellular to periplasm) (PItex)
   Phosphate [extracellular space] <-> Phosphate [periplasm]

40. citrate transport via diffusion (extracellular to periplasm) (CITtex)
   Citrate [extracellular space] <-> Citrate [periplasm]

41. L-serine transport via diffusion (extracellular to periplasm) (SERtex)
   L-Serine [extracellular space] <-> L-Serine [periplasm]

42. CO2 transport via diffusion (extracellular to periplasm) (CO2tex)
   CO2 [extracellular space] <-> CO2 [periplasm]

43. zinc (Zn+2) transport via diffusion (extracellular to periplasm) (Zn2tex)
   Zinc [extracellular space] <-> Zinc [periplasm]

44. magnesium (Mg+2) transport via diffusion (extracellular to periplasm) (MG2tex)
   magnesium [extracellular space] <-> magnesium [periplasm]